Murein Recycling in an organism or community that the file does not name
Subsystem of GCF_009876385.1 (pascalaldo/bigg_models_data), a genome-scale metabolic model of an organism or community that the file does not name. It holds 15 reactions and 11 genes.
The model file names no subsystems; reactions are grouped by the subsystem or pathway that their identifiers have in BiGG, VMH, KEGG or MetaCyc, so a group may be only a fragment of its pathway.

- N-Acetyl-D-glucosamine + ATP -> N-Acetyl-D-glucosamine 6-phosphate + ADP + H+ in the cytosol. N-acetylglucosamine kinase (EC 2.7.1.59), encoded by CLOINNGCF_009876385_21660.
- D-Alanyl-D-alanine + H2O -> 2 D-Alanine in the cytosol. D-alanine-D-alanine dipeptidase (EC 3.4.13.22), encoded by CLOINNGCF_009876385_07380.
- L-alanine-L-glutamate + H2O -> L-Alanine + L-Glutamate in the cytosol. L-alanyl-gamma-L-glutamate peptidase (EC 3.4.13.18), encoded by CLOINNGCF_009876385_07365.
- H2O + Two disacharide linked murein units, pentapeptide crosslinked tetrapeptide (A2pm->D-ala) (middle of chain) -> Two linked disacharide pentapeptide and tetrapeptide murein units (uncrosslinked, middle of chain) in the periplasm. Murein D,D-endopeptidase (murein5px4p) (periplasm), encoded by CLOINNGCF_009876385_03660 or CLOINNGCF_009876385_14740.
- H2O + Three disacharide linked murein units (tetrapeptide crosslinked tetrapeptide (A2pm->D-ala) & tetrapeptide corsslinked tetrapeptide (A2pm->D-ala)) (middle of chain) -> Three disacharide linked murein units (tetrapeptide crosslinked tetrapeptide (A2pm->D-ala), one uncrosslinked tetrapaptide) (middle of chain) in the periplasm. Murein D,D-endopeptidase (murein4px4px4p) (periplasm), encoded by CLOINNGCF_009876385_03660 or CLOINNGCF_009876385_14740.
- Three disacharide linked murein units (tetrapeptide crosslinked tetrapeptide (A2pm->D-ala), one uncrosslinked tetrapaptide) (middle of chain) -> N-Acetyl-D-glucosamine(anhydrous)N-Acetylmuramyl-tetrapeptide + Two disacharide linked murein units, tetrapeptide corsslinked tetrapeptide (A2pm->D-ala) (middle of chain) in the periplasm. Murein lytic transglycosylase (murein4px4p4p) (periplasm), no gene assigned.
- N-Acetyl-D-glucosamine(anhydrous)N-Acetylmuramyl-tetrapeptide + H2O -> L-alanine-D-glutamate-meso-2,6-diaminoheptanedioate-D-alanine + N-Acetyl-D-glucosamine(anhydrous)N-Acetylmuramic acid in the periplasm. N-Acetyl-D-glucosamine(anhydrous)N-Acetylmuramyl-tetrapeptide amidase (periplasm), encoded by CLOINNGCF_009876385_00305.
- L-alanine-D-glutamate-meso-2,6-diaminoheptanedioate-D-alanine [periplasm] + ATP [cytosol] + H2O [cytosol] -> L-alanine-D-glutamate-meso-2,6-diaminoheptanedioate-D-alanine [cytosol] + ADP [cytosol] + H+ [cytosol] + Phosphate [cytosol]. Tetrapeptide (LalaDgluMdapDala) transport via ABC system (periplasm), encoded by CLOINNGCF_009876385_16875 or (CLOINNGCF_009876385_01960 and CLOINNGCF_009876385_01965 and CLOINNGCF_009876385_01975) or (CLOINNGCF_009876385_01960 and CLOINNGCF_009876385_01965 and CLOINNGCF_009876385_01975 and CLOINNGCF_009876385_08810).
- L-alanine-D-glutamate-meso-2,6-diaminoheptanedioate-D-alanine + H2O -> L-alanine-D-glutamate-meso-2,6-diaminoheptanedioate + D-Alanine in the cytosol. Tetrapeptide L,D-carboxypeptidase, no gene assigned.
- L-alanine-D-glutamate-meso-2,6-diaminoheptanedioate + ATP + UDP-N-acetylmuramate -> ADP + H+ + Phosphate + UDP-N-acetylmuramoyl-L-alanyl-D-gamma-glutamyl-meso-2,6-diaminopimelate in the cytosol. UDP-N-acetylmuramate:L-alanyl-gamma-D-glutamyl-meso-diaminopimelate ligase, no gene assigned.
- H2O + Two disacharide linked murein units, tetrapeptide corsslinked tetrapeptide (A2pm->D-ala) (middle of chain) -> Two linked disacharide tetrapeptide murein units (uncrosslinked, middle of chain) in the periplasm. Murein D,D-endopeptidase (murein4px4p) (periplasm), encoded by CLOINNGCF_009876385_03660 or CLOINNGCF_009876385_14740.
- H2O + Two disacharide linked murein units, pentapeptide corsslinked tripeptide (A2pm->A2pm) (middle of chain) -> Two linked disacharide pentapeptide and tripeptide murein units (uncrosslinked, middle of chain) in the periplasm. Murein L,D-endopeptidase (murein5px3p) (periplasm), no gene assigned.
- Two linked disacharide tetrapeptide and tripeptide murein units (uncrosslinked, middle of chain) -> N-Acetyl-D-glucosamine(anhydrous)N-Acetylmuramyl-tripeptide + N-Acetyl-D-glucosamine(anhydrous)N-Acetylmuramyl-tetrapeptide in the periplasm. Murein lytic transglycosylase (murein4p3p) (periplasm), no gene assigned.
- N-Acetyl-D-glucosamine(anhydrous)N-Acetylmuramyl-tripeptide + H2O -> L-alanine-D-glutamate-meso-2,6-diaminoheptanedioate + N-Acetyl-D-glucosamine(anhydrous)N-Acetylmuramic acid in the periplasm. N-Acetyl-D-glucosamine(anhydrous)N-Acetylmuramyl-tripeptide amidase (periplasm), encoded by CLOINNGCF_009876385_00305.
- L-alanine-D-glutamate-meso-2,6-diaminoheptanedioate [periplasm] + ATP [cytosol] + H2O [cytosol] -> L-alanine-D-glutamate-meso-2,6-diaminoheptanedioate [cytosol] + ADP [cytosol] + H+ [cytosol] + Phosphate [cytosol]. Tripeptide (LalaDgluMdap) transport via ABC system (periplasm), encoded by CLOINNGCF_009876385_16875 or (CLOINNGCF_009876385_01960 and CLOINNGCF_009876385_01965 and CLOINNGCF_009876385_01975) or (CLOINNGCF_009876385_01960 and CLOINNGCF_009876385_01965 and CLOINNGCF_009876385_01975 and CLOINNGCF_009876385_08810).

Genes: CLOINNGCF_009876385_16875, CLOINNGCF_009876385_01960, CLOINNGCF_009876385_01965, CLOINNGCF_009876385_01975, CLOINNGCF_009876385_08810, CLOINNGCF_009876385_21660, CLOINNGCF_009876385_00305, CLOINNGCF_009876385_07380, CLOINNGCF_009876385_07365, CLOINNGCF_009876385_03660, CLOINNGCF_009876385_14740